# Fatty acid metabolism - Jannaschia sp. CCS1
KEGG pathway jan01212
Organism: Jannaschia sp. CCS1 (Prokaryotes > Bacteria > Alphaproteobacteria > Jannaschia)
Projected from a reference pathway through KEGG orthologs, so not all of it need apply to this organism.
Class: Pathway map

## Fatty acid biosynthesis, elongation (module M00083, complete in this genome)
1) Acetyl-[acyl-carrier protein] + Malonyl-[acyl-carrier protein] => Acetoacetyl-[acp]. Acetyl-[acyl-carrier protein] + Malonyl-[acyl-carrier protein] <=> Acetoacetyl-[acp] + CO2 + Acyl-carrier protein (R04355, EC 2.3.1.179, 2.3.1.41). Catalysed by 3-oxoacyl-[acyl-carrier-protein] synthase I: Jann_1656; 3-oxoacyl-[acyl-carrier-protein] synthase II: Jann_1629.
2) Acetoacetyl-[acp] => (3R)-3-Hydroxybutanoyl-[acyl-carrier protein]. (3R)-3-Hydroxybutanoyl-[acyl-carrier protein] + NADP+ <=> Acetoacetyl-[acp] + NADPH + H+ (R04533, EC 1.1.1.100). Catalysed by 3-oxoacyl-[acyl-carrier protein] reductase: Jann_0774, Jann_1207, Jann_1345, Jann_1626, Jann_2277, Jann_3776.
3) (3R)-3-Hydroxybutanoyl-[acyl-carrier protein] => But-2-enoyl-[acyl-carrier protein]. (3R)-3-Hydroxybutanoyl-[acyl-carrier protein] <=> But-2-enoyl-[acyl-carrier protein] + H2O (R04428, EC 4.2.1.59). Catalysed by 3-hydroxyacyl-[acyl-carrier protein] dehydratase / trans-2-decenoyl-[acyl-carrier protein] isomerase: Jann_1653; 3-hydroxyacyl-[acyl-carrier-protein] dehydratase: Jann_2451.
4) But-2-enoyl-[acyl-carrier protein] => Butyryl-[acp]. Butyryl-[acp] + NAD+ <=> But-2-enoyl-[acyl-carrier protein] + NADH + H+ (R04429, EC 1.3.1.9). Catalysed by enoyl-[acyl-carrier protein] reductase I: Jann_1657, Jann_2476. Alternatively: Butyryl-[acp] + NADP+ <=> But-2-enoyl-[acyl-carrier protein] + NADPH + H+ (R04430, EC 1.3.1.10). Catalysed by enoyl-[acyl-carrier protein] reductase I: Jann_1657, Jann_2476.
5) Butyryl-[acp] + Malonyl-[acyl-carrier protein] => 3-Oxohexanoyl-[acp]. Butyryl-[acp] + Malonyl-[acyl-carrier protein] <=> 3-Oxohexanoyl-[acp] + CO2 + Acyl-carrier protein (R04952, EC 2.3.1.179, 2.3.1.41). Catalysed by 3-oxoacyl-[acyl-carrier-protein] synthase I: Jann_1656; 3-oxoacyl-[acyl-carrier-protein] synthase II: Jann_1629.
6) 3-Oxohexanoyl-[acp] => (3R)-3-Hydroxyhexanoyl-[acyl-carrier protein]. (3R)-3-Hydroxyhexanoyl-[acyl-carrier protein] + NADP+ <=> 3-Oxohexanoyl-[acp] + NADPH + H+ (R04953, EC 1.1.1.100). Catalysed by 3-oxoacyl-[acyl-carrier protein] reductase: Jann_0774, Jann_1207, Jann_1345, Jann_1626, Jann_2277, Jann_3776.
7) (3R)-3-Hydroxyhexanoyl-[acyl-carrier protein] => trans-Hex-2-enoyl-[acp]. (3R)-3-Hydroxyhexanoyl-[acyl-carrier protein] <=> trans-Hex-2-enoyl-[acp] + H2O (R04954, EC 4.2.1.59). Catalysed by 3-hydroxyacyl-[acyl-carrier protein] dehydratase / trans-2-decenoyl-[acyl-carrier protein] isomerase: Jann_1653; 3-hydroxyacyl-[acyl-carrier-protein] dehydratase: Jann_2451.
8) trans-Hex-2-enoyl-[acp] => Hexanoyl-[acp]. Hexanoyl-[acp] + NAD+ <=> trans-Hex-2-enoyl-[acp] + NADH + H+ (R04955, EC 1.3.1.9). Catalysed by enoyl-[acyl-carrier protein] reductase I: Jann_1657, Jann_2476. Alternatively: Hexanoyl-[acp] + NADP+ <=> trans-Hex-2-enoyl-[acp] + NADPH + H+ (R04956, EC 1.3.1.10). Catalysed by enoyl-[acyl-carrier protein] reductase I: Jann_1657, Jann_2476.
9) Hexanoyl-[acp] + Malonyl-[acyl-carrier protein] => 3-Oxooctanoyl-[acp]. Hexanoyl-[acp] + Malonyl-[acyl-carrier protein] <=> 3-Oxooctanoyl-[acp] + CO2 + Acyl-carrier protein (R04957, EC 2.3.1.179, 2.3.1.41). Catalysed by 3-oxoacyl-[acyl-carrier-protein] synthase I: Jann_1656; 3-oxoacyl-[acyl-carrier-protein] synthase II: Jann_1629.
10) 3-Oxooctanoyl-[acp] => (3R)-3-Hydroxyoctanoyl-[acyl-carrier protein]. (3R)-3-Hydroxyoctanoyl-[acyl-carrier protein] + NADP+ <=> 3-Oxooctanoyl-[acp] + NADPH + H+ (R04536, EC 1.1.1.100). Catalysed by 3-oxoacyl-[acyl-carrier protein] reductase: Jann_0774, Jann_1207, Jann_1345, Jann_1626, Jann_2277, Jann_3776.
11) (3R)-3-Hydroxyoctanoyl-[acyl-carrier protein] => trans-Oct-2-enoyl-[acp]. (3R)-3-Hydroxyoctanoyl-[acyl-carrier protein] <=> trans-Oct-2-enoyl-[acp] + H2O (R04537, EC 4.2.1.59). Catalysed by 3-hydroxyacyl-[acyl-carrier protein] dehydratase / trans-2-decenoyl-[acyl-carrier protein] isomerase: Jann_1653; 3-hydroxyacyl-[acyl-carrier-protein] dehydratase: Jann_2451.
12) trans-Oct-2-enoyl-[acp] => Octanoyl-[acp]. Octanoyl-[acp] + NAD+ <=> trans-Oct-2-enoyl-[acp] + NADH + H+ (R04958, EC 1.3.1.9). Catalysed by enoyl-[acyl-carrier protein] reductase I: Jann_1657, Jann_2476. Alternatively: Octanoyl-[acp] + NADP+ <=> trans-Oct-2-enoyl-[acp] + NADPH + H+ (R04959, EC 1.3.1.10). Catalysed by enoyl-[acyl-carrier protein] reductase I: Jann_1657, Jann_2476.
13) Octanoyl-[acp] + Malonyl-[acyl-carrier protein] => 3-Oxodecanoyl-[acp]. Octanoyl-[acp] + Malonyl-[acyl-carrier protein] <=> 3-Oxodecanoyl-[acp] + CO2 + Acyl-carrier protein (R04960, EC 2.3.1.179, 2.3.1.41). Catalysed by 3-oxoacyl-[acyl-carrier-protein] synthase I: Jann_1656; 3-oxoacyl-[acyl-carrier-protein] synthase II: Jann_1629.
14) 3-Oxodecanoyl-[acp] => (3R)-3-Hydroxydecanoyl-[acyl-carrier protein]. (3R)-3-Hydroxydecanoyl-[acyl-carrier protein] + NADP+ <=> 3-Oxodecanoyl-[acp] + NADPH (R04534, EC 1.1.1.100). Catalysed by 3-oxoacyl-[acyl-carrier protein] reductase: Jann_0774, Jann_1207, Jann_1345, Jann_1626, Jann_2277, Jann_3776.
15) (3R)-3-Hydroxydecanoyl-[acyl-carrier protein] => trans-Dec-2-enoyl-[acp]. (3R)-3-Hydroxydecanoyl-[acyl-carrier protein] <=> trans-Dec-2-enoyl-[acp] + H2O (R04535, EC 4.2.1.59). Catalysed by 3-hydroxyacyl-[acyl-carrier protein] dehydratase / trans-2-decenoyl-[acyl-carrier protein] isomerase: Jann_1653; 3-hydroxyacyl-[acyl-carrier-protein] dehydratase: Jann_2451.
16) trans-Dec-2-enoyl-[acp] => Decanoyl-[acp]. Decanoyl-[acp] + NAD+ <=> trans-Dec-2-enoyl-[acp] + NADH + H+ (R04961, EC 1.3.1.9). Catalysed by enoyl-[acyl-carrier protein] reductase I: Jann_1657, Jann_2476. Alternatively: Decanoyl-[acp] + NADP+ <=> trans-Dec-2-enoyl-[acp] + NADPH + H+ (R04962, EC 1.3.1.10). Catalysed by enoyl-[acyl-carrier protein] reductase I: Jann_1657, Jann_2476.
17) Decanoyl-[acp] + Malonyl-[acyl-carrier protein] => 3-Oxododecanoyl-[acp]. Decanoyl-[acp] + Malonyl-[acyl-carrier protein] <=> 3-Oxododecanoyl-[acp] + CO2 + Acyl-carrier protein (R04963, EC 2.3.1.179, 2.3.1.41). Catalysed by 3-oxoacyl-[acyl-carrier-protein] synthase I: Jann_1656; 3-oxoacyl-[acyl-carrier-protein] synthase II: Jann_1629.
18) 3-Oxododecanoyl-[acp] => (3R)-3-Hydroxydodecanoyl-[acyl-carrier protein]. (3R)-3-Hydroxydodecanoyl-[acyl-carrier protein] + NADP+ <=> 3-Oxododecanoyl-[acp] + NADPH + H+ (R04964, EC 1.1.1.100). Catalysed by 3-oxoacyl-[acyl-carrier protein] reductase: Jann_0774, Jann_1207, Jann_1345, Jann_1626, Jann_2277, Jann_3776.
19) (3R)-3-Hydroxydodecanoyl-[acyl-carrier protein] => trans-Dodec-2-enoyl-[acp]. (3R)-3-Hydroxydodecanoyl-[acyl-carrier protein] <=> trans-Dodec-2-enoyl-[acp] + H2O (R04965, EC 4.2.1.59). Catalysed by 3-hydroxyacyl-[acyl-carrier protein] dehydratase / trans-2-decenoyl-[acyl-carrier protein] isomerase: Jann_1653; 3-hydroxyacyl-[acyl-carrier-protein] dehydratase: Jann_2451.
20) trans-Dodec-2-enoyl-[acp] => Dodecanoyl-[acyl-carrier protein]. Dodecanoyl-[acyl-carrier protein] + NAD+ <=> trans-Dodec-2-enoyl-[acp] + NADH + H+ (R04724, EC 1.3.1.9). Catalysed by enoyl-[acyl-carrier protein] reductase I: Jann_1657, Jann_2476. Alternatively: Dodecanoyl-[acyl-carrier protein] + NADP+ <=> trans-Dodec-2-enoyl-[acp] + NADPH + H+ (R04725, EC 1.3.1.10). Catalysed by enoyl-[acyl-carrier protein] reductase I: Jann_1657, Jann_2476.
21) Dodecanoyl-[acyl-carrier protein] + Malonyl-[acyl-carrier protein] => 3-Oxotetradecanoyl-[acp]. Dodecanoyl-[acyl-carrier protein] + Malonyl-[acyl-carrier protein] <=> 3-Oxotetradecanoyl-[acp] + CO2 + Acyl-carrier protein (R04726, EC 2.3.1.179, 2.3.1.41). Catalysed by 3-oxoacyl-[acyl-carrier-protein] synthase I: Jann_1656; 3-oxoacyl-[acyl-carrier-protein] synthase II: Jann_1629.
22) 3-Oxotetradecanoyl-[acp] => (3R)-3-Hydroxytetradecanoyl-[acyl-carrier protein]. (3R)-3-Hydroxytetradecanoyl-[acyl-carrier protein] + NADP+ <=> 3-Oxotetradecanoyl-[acp] + NADPH + H+ (R04566, EC 1.1.1.100). Catalysed by 3-oxoacyl-[acyl-carrier protein] reductase: Jann_0774, Jann_1207, Jann_1345, Jann_1626, Jann_2277, Jann_3776.
23) (3R)-3-Hydroxytetradecanoyl-[acyl-carrier protein] => trans-Tetradec-2-enoyl-[acp]. (3R)-3-Hydroxytetradecanoyl-[acyl-carrier protein] <=> trans-Tetradec-2-enoyl-[acp] + H2O (R04568, EC 4.2.1.59). Catalysed by 3-hydroxyacyl-[acyl-carrier protein] dehydratase / trans-2-decenoyl-[acyl-carrier protein] isomerase: Jann_1653; 3-hydroxyacyl-[acyl-carrier-protein] dehydratase: Jann_2451.
24) trans-Tetradec-2-enoyl-[acp] => Tetradecanoyl-[acp]. Tetradecanoyl-[acp] + NAD+ <=> trans-Tetradec-2-enoyl-[acp] + NADH + H+ (R04966, EC 1.3.1.9). Catalysed by enoyl-[acyl-carrier protein] reductase I: Jann_1657, Jann_2476. Alternatively: Tetradecanoyl-[acp] + NADP+ <=> trans-Tetradec-2-enoyl-[acp] + NADPH + H+ (R04967, EC 1.3.1.10). Catalysed by enoyl-[acyl-carrier protein] reductase I: Jann_1657, Jann_2476.
25) Tetradecanoyl-[acp] + Malonyl-[acyl-carrier protein] => 3-Oxohexadecanoyl-[acp]. Tetradecanoyl-[acp] + Malonyl-[acyl-carrier protein] <=> 3-Oxohexadecanoyl-[acp] + CO2 + Acyl-carrier protein (R04968, EC 2.3.1.179, 2.3.1.41). Catalysed by 3-oxoacyl-[acyl-carrier-protein] synthase I: Jann_1656; 3-oxoacyl-[acyl-carrier-protein] synthase II: Jann_1629.
26) 3-Oxohexadecanoyl-[acp] => (3R)-3-Hydroxypalmitoyl-[acyl-carrier protein]. (3R)-3-Hydroxypalmitoyl-[acyl-carrier protein] + NADP+ <=> 3-Oxohexadecanoyl-[acp] + NADPH + H+ (R04543, EC 1.1.1.100). Catalysed by 3-oxoacyl-[acyl-carrier protein] reductase: Jann_0774, Jann_1207, Jann_1345, Jann_1626, Jann_2277, Jann_3776.
27) (3R)-3-Hydroxypalmitoyl-[acyl-carrier protein] => trans-Hexadec-2-enoyl-[acp]. (3R)-3-Hydroxypalmitoyl-[acyl-carrier protein] <=> trans-Hexadec-2-enoyl-[acp] + H2O (R04544, EC 4.2.1.59). Catalysed by 3-hydroxyacyl-[acyl-carrier protein] dehydratase / trans-2-decenoyl-[acyl-carrier protein] isomerase: Jann_1653; 3-hydroxyacyl-[acyl-carrier-protein] dehydratase: Jann_2451.
28) trans-Hexadec-2-enoyl-[acp] => Hexadecanoyl-[acp]. Hexadecanoyl-[acp] + NAD+ <=> trans-Hexadec-2-enoyl-[acp] + NADH + H+ (R04969, EC 1.3.1.9). Catalysed by enoyl-[acyl-carrier protein] reductase I: Jann_1657, Jann_2476. Alternatively: Hexadecanoyl-[acp] + NADP+ <=> trans-Hexadec-2-enoyl-[acp] + NADPH + H+ (R04970, EC 1.3.1.10). Catalysed by enoyl-[acyl-carrier protein] reductase I: Jann_1657, Jann_2476.

## Fatty acid biosynthesis, initiation (module M00082, complete in this genome)
1) Acetyl-CoA => Malonyl-CoA. ATP + Acetyl-CoA + HCO3- <=> ADP + Orthophosphate + Malonyl-CoA (R00742, EC 6.4.1.2). Catalysed by acetyl-CoA carboxylase, biotin carboxylase subunit: Jann_2715; acetyl-CoA carboxylase carboxyl transferase subunit alpha: Jann_0473; acetyl-CoA carboxylase carboxyl transferase subunit beta: Jann_0060; acetyl-CoA carboxylase biotin carboxyl carrier protein: Jann_2714.
2) Malonyl-CoA => Malonyl-[acyl-carrier protein]. Malonyl-CoA + Acyl-carrier protein <=> CoA + Malonyl-[acyl-carrier protein] (R01626, EC 2.3.1.39). Catalysed by [acyl-carrier-protein] S-malonyltransferase: Jann_1624.
3) From the substrate of step 1: Acetyl-CoA => Acetyl-[acyl-carrier protein]. Reaction R01624. No gene is listed for this step.
4) Acetyl-[acyl-carrier protein] + Malonyl-[acyl-carrier protein] => Acetoacetyl-[acp]. Reaction R04355 (Jann_1656, Jann_1629), as in step 1 of module M00083.
* Alternative to steps 3-4: Acetyl-CoA + Malonyl-[acyl-carrier protein] => Acetoacetyl-[acp]. Acetyl-CoA + Malonyl-[acyl-carrier protein] <=> Acetoacetyl-[acp] + CoA + CO2 (R10707, EC 2.3.1.180). Catalysed by 3-oxoacyl-[acyl-carrier-protein] synthase III: Jann_1784.

## beta-Oxidation (module M00087, partly present)
1) Palmitoyl-CoA => trans-Hexadec-2-enoyl-CoA. Palmitoyl-CoA + FAD <=> trans-Hexadec-2-enoyl-CoA + FADH2 (R01279, EC 1.3.8.7). Catalysed by acyl-CoA dehydrogenase: Jann_1327, Jann_2811, Jann_3822.
2) trans-Hexadec-2-enoyl-CoA <=> (S)-3-Hydroxyhexadecanoyl-CoA. (S)-3-Hydroxyhexadecanoyl-CoA <=> trans-Hexadec-2-enoyl-CoA + H2O (R04738, EC 4.2.1.17). Catalysed by 3-hydroxyacyl-CoA dehydrogenase / enoyl-CoA hydratase / 3-hydroxybutyryl-CoA epimerase: Jann_2977.
3) (S)-3-Hydroxyhexadecanoyl-CoA <=> 3-Oxopalmitoyl-CoA. (S)-3-Hydroxyhexadecanoyl-CoA + NAD+ <=> 3-Oxopalmitoyl-CoA + NADH + H+ (R04737, EC 1.1.1.35). Catalysed by 3-hydroxyacyl-CoA dehydrogenase / enoyl-CoA hydratase / 3-hydroxybutyryl-CoA epimerase: Jann_2977; 3-hydroxyacyl-CoA dehydrogenase: Jann_0676.
4) 3-Oxopalmitoyl-CoA <=> Tetradecanoyl-CoA + Acetyl-CoA. Reaction R03991. No gene is listed for this step.
5) Tetradecanoyl-CoA => trans-Tetradec-2-enoyl-CoA. Tetradecanoyl-CoA + FAD <=> trans-Tetradec-2-enoyl-CoA + FADH2 (R03990, EC 1.3.8.7). Catalysed by acyl-CoA dehydrogenase: Jann_1327, Jann_2811, Jann_3822.
6) trans-Tetradec-2-enoyl-CoA <=> (S)-3-Hydroxytetradecanoyl-CoA. (S)-3-Hydroxytetradecanoyl-CoA <=> trans-Tetradec-2-enoyl-CoA + H2O (R04740, EC 4.2.1.17). Catalysed by 3-hydroxyacyl-CoA dehydrogenase / enoyl-CoA hydratase / 3-hydroxybutyryl-CoA epimerase: Jann_2977.
7) (S)-3-Hydroxytetradecanoyl-CoA <=> 3-Oxotetradecanoyl-CoA. (S)-3-Hydroxytetradecanoyl-CoA + NAD+ <=> 3-Oxotetradecanoyl-CoA + NADH (R04739, EC 1.1.1.35). Catalysed by 3-hydroxyacyl-CoA dehydrogenase / enoyl-CoA hydratase / 3-hydroxybutyryl-CoA epimerase: Jann_2977; 3-hydroxyacyl-CoA dehydrogenase: Jann_0676.
8) 3-Oxotetradecanoyl-CoA <=> Lauroyl-CoA + Acetyl-CoA. Reaction R03858. No gene is listed for this step.
9) Lauroyl-CoA => 2-trans-Dodecenoyl-CoA. Lauroyl-CoA + FAD <=> 2-trans-Dodecenoyl-CoA + FADH2 (R03857, EC 1.3.8.7). Catalysed by acyl-CoA dehydrogenase: Jann_1327, Jann_2811, Jann_3822.
10) 2-trans-Dodecenoyl-CoA <=> (S)-3-Hydroxydodecanoyl-CoA. (S)-3-Hydroxydodecanoyl-CoA <=> 2-trans-Dodecenoyl-CoA + H2O (R04170, EC 4.2.1.17). Catalysed by 3-hydroxyacyl-CoA dehydrogenase / enoyl-CoA hydratase / 3-hydroxybutyryl-CoA epimerase: Jann_2977.
11) (S)-3-Hydroxydodecanoyl-CoA <=> 3-Oxododecanoyl-CoA. (S)-3-Hydroxydodecanoyl-CoA + NAD+ <=> 3-Oxododecanoyl-CoA + NADH + H+ (R04741, EC 1.1.1.35). Catalysed by 3-hydroxyacyl-CoA dehydrogenase / enoyl-CoA hydratase / 3-hydroxybutyryl-CoA epimerase: Jann_2977; 3-hydroxyacyl-CoA dehydrogenase: Jann_0676.
12) 3-Oxododecanoyl-CoA <=> Decanoyl-CoA + Acetyl-CoA. Reaction R04742. No gene is listed for this step.
13) Decanoyl-CoA => trans-Dec-2-enoyl-CoA. Decanoyl-CoA + FAD <=> trans-Dec-2-enoyl-CoA + FADH2 (R04754, EC 1.3.8.7). Catalysed by acyl-CoA dehydrogenase: Jann_1327, Jann_2811, Jann_3822.
14) trans-Dec-2-enoyl-CoA <=> (S)-Hydroxydecanoyl-CoA. (S)-Hydroxydecanoyl-CoA <=> trans-Dec-2-enoyl-CoA + H2O (R04744, EC 4.2.1.17). Catalysed by 3-hydroxyacyl-CoA dehydrogenase / enoyl-CoA hydratase / 3-hydroxybutyryl-CoA epimerase: Jann_2977.
15) (S)-Hydroxydecanoyl-CoA <=> 3-Oxodecanoyl-CoA. (S)-Hydroxydecanoyl-CoA + NAD+ <=> 3-Oxodecanoyl-CoA + NADH + H+ (R04743, EC 1.1.1.35). Catalysed by 3-hydroxyacyl-CoA dehydrogenase: Jann_0676.
16) 3-Oxodecanoyl-CoA <=> Octanoyl-CoA + Acetyl-CoA. Reaction R03778. No gene is listed for this step.
17) Octanoyl-CoA => trans-Oct-2-enoyl-CoA. Octanoyl-CoA + FAD <=> trans-Oct-2-enoyl-CoA + FADH2 (R03777, EC 1.3.8.7). Catalysed by acyl-CoA dehydrogenase: Jann_1327, Jann_2811, Jann_3822.
18) trans-Oct-2-enoyl-CoA <=> (S)-3-Hydroxyoctanoyl-CoA. (S)-3-Hydroxyoctanoyl-CoA <=> trans-Oct-2-enoyl-CoA + H2O (R04746, EC 4.2.1.17). Catalysed by 3-hydroxyacyl-CoA dehydrogenase / enoyl-CoA hydratase / 3-hydroxybutyryl-CoA epimerase: Jann_2977.
19) (S)-3-Hydroxyoctanoyl-CoA <=> 3-Oxooctanoyl-CoA. (S)-3-Hydroxyoctanoyl-CoA + NAD+ <=> 3-Oxooctanoyl-CoA + NADH + H+ (R04745, EC 1.1.1.35). Catalysed by 3-hydroxyacyl-CoA dehydrogenase / enoyl-CoA hydratase / 3-hydroxybutyryl-CoA epimerase: Jann_2977; 3-hydroxyacyl-CoA dehydrogenase: Jann_0676.
20) 3-Oxooctanoyl-CoA <=> Hexanoyl-CoA + Acetyl-CoA. Reaction R04747. No gene is listed for this step.
21) Hexanoyl-CoA => trans-Hex-2-enoyl-CoA. Hexanoyl-CoA + FAD <=> trans-Hex-2-enoyl-CoA + FADH2 (R04751, EC 1.3.8.7). Catalysed by acyl-CoA dehydrogenase: Jann_1327, Jann_2811, Jann_3822.
22) trans-Hex-2-enoyl-CoA <=> (S)-Hydroxyhexanoyl-CoA. (S)-Hydroxyhexanoyl-CoA <=> trans-Hex-2-enoyl-CoA + H2O (R04749, EC 4.2.1.17). Catalysed by 3-hydroxyacyl-CoA dehydrogenase / enoyl-CoA hydratase / 3-hydroxybutyryl-CoA epimerase: Jann_2977.
23) (S)-Hydroxyhexanoyl-CoA <=> 3-Oxohexanoyl-CoA. (S)-Hydroxyhexanoyl-CoA + NAD+ <=> 3-Oxohexanoyl-CoA + NADH + H+ (R04748, EC 1.1.1.35). Catalysed by 3-hydroxyacyl-CoA dehydrogenase / enoyl-CoA hydratase / 3-hydroxybutyryl-CoA epimerase: Jann_2977; 3-hydroxyacyl-CoA dehydrogenase: Jann_0676.
24) 3-Oxohexanoyl-CoA <=> Butanoyl-CoA + Acetyl-CoA. Acetyl-CoA + Butanoyl-CoA <=> CoA + 3-Oxohexanoyl-CoA (R01177, EC 2.3.1.9). Catalysed by acetyl-CoA C-acetyltransferase: Jann_0262, Jann_0493, Jann_0668, Jann_2975, Jann_4050.
25) Butanoyl-CoA <=> Crotonoyl-CoA. Butanoyl-CoA + FAD <=> FADH2 + Crotonoyl-CoA (R01175, EC 1.3.8.7). Catalysed by acyl-CoA dehydrogenase: Jann_1327, Jann_2811, Jann_3822.
26) Crotonoyl-CoA <=> (S)-3-Hydroxybutanoyl-CoA. (S)-3-Hydroxybutanoyl-CoA <=> Crotonoyl-CoA + H2O (R03026, EC 4.2.1.17). Catalysed by 3-hydroxyacyl-CoA dehydrogenase / enoyl-CoA hydratase / 3-hydroxybutyryl-CoA epimerase: Jann_2977.
27) (S)-3-Hydroxybutanoyl-CoA <=> Acetoacetyl-CoA. (S)-3-Hydroxybutanoyl-CoA + NAD+ <=> Acetoacetyl-CoA + NADH + H+ (R01975, EC 1.1.1.35). Catalysed by 3-hydroxyacyl-CoA dehydrogenase / enoyl-CoA hydratase / 3-hydroxybutyryl-CoA epimerase: Jann_2977; 3-hydroxyacyl-CoA dehydrogenase: Jann_0676.
28) Acetoacetyl-CoA <=> Acetyl-CoA. 2 Acetyl-CoA <=> CoA + Acetoacetyl-CoA (R00238, EC 2.3.1.9). Catalysed by acetyl-CoA C-acetyltransferase: Jann_0262, Jann_0493, Jann_0668, Jann_2975, Jann_4050.

## Further reactions
* Hexadecanoic acid => Palmitoyl-CoA. ATP + Hexadecanoic acid + CoA <=> AMP + Palmitoyl-CoA + Diphosphate (R01280, EC 6.2.1.3). Catalysed by long-chain-fatty-acid---CoA ligase: Jann_1256, Jann_4012.
* Hexadecanoyl-[acp] => 3-Oxostearoyl-[acp]. Hexadecanoyl-[acp] + Malonyl-[acyl-carrier protein] <=> 3-Oxostearoyl-[acp] + Acyl-carrier protein + CO2 (R07762, EC 2.3.1.179, 2.3.1.41). Catalysed by 3-oxoacyl-[acyl-carrier-protein] synthase I: Jann_1656; 3-oxoacyl-[acyl-carrier-protein] synthase II: Jann_1629.
* 3-Oxostearoyl-[acp] => (3R)-3-Hydroxyoctadecanoyl-[acyl-carrier protein]. 3-Oxostearoyl-[acp] + NADPH + H+ <=> (3R)-3-Hydroxyoctadecanoyl-[acyl-carrier protein] + NADP+ (R07763, EC 1.1.1.100). Catalysed by 3-oxoacyl-[acyl-carrier protein] reductase: Jann_0774, Jann_1207, Jann_1345, Jann_1626, Jann_2277, Jann_3776.
* (3R)-3-Hydroxyoctadecanoyl-[acyl-carrier protein] => (2E)-Octadecenoyl-[acp]. (3R)-3-Hydroxyoctadecanoyl-[acyl-carrier protein] <=> (2E)-Octadecenoyl-[acp] + H2O (R07764, EC 2.3.1.-, 4.2.1.-). Catalysed by 3-hydroxyacyl-[acyl-carrier-protein] dehydratase: Jann_2451.
* (2E)-Octadecenoyl-[acp] => Octadecanoyl-[acyl-carrier protein]. (2E)-Octadecenoyl-[acp] + NADH + H+ <=> Octadecanoyl-[acyl-carrier protein] + NAD+ (R07765, EC 1.3.1.9). Catalysed by enoyl-[acyl-carrier protein] reductase I: Jann_1657, Jann_2476.
* Links Stearoyl-CoA and Oleoyl-CoA. Stearoyl-CoA + 2 Ferrocytochrome b5 + Oxygen + 2 H+ <=> Oleoyl-CoA + 2 Ferricytochrome b5 + 2 H2O (R02222, EC 1.14.19.1). Catalysed by stearoyl-CoA desaturase (Delta-9 desaturase): Jann_0710, Jann_0711.

## Modules complete in this genome
* beta-Oxidation, acyl-CoA synthesis (M00086)
* Fatty acid biosynthesis, initiation (M00082)
* Fatty acid biosynthesis, elongation (M00083)

## Related pathways
* Citrate cycle (TCA cycle)
